One subsystem of AGORA2 Helicobacter pylori HLJHP256, a genome-scale metabolic model of Helicobacter pylori HLJHP256, version 2.01: 13 reactions and 8 genes.
Reactions are grouped by the subsystem they have in other AGORA2 strains.

- gamma-Coniceine + NADPH <=> Coniine + NADP+ in the cytoplasm. Gamma-Coniceine reductase, encoded by WP_017281566.1.
- Caffeoyl-CoA + Pelargonidin 3,5-di-beta-D-glucoside <=> CoA + H+ + Pelargonidin 3-glucoside 5-caffeoylglucoside in the cytoplasm. hydroxycinnamoyl-CoA:anthocyanidin 3,5-diglucoside 5-O-glucoside-6-O-hydroxycinnamoyltransferase, encoded by B441_RS0100180.
- Caffeoyl-CoA + Delphinidin 3,5-diglucoside <=> CoA + Delphinidin 3-glucoside 5-caffoyl-glucoside + H+ in the cytoplasm. hydroxycinnamoyl-CoA:anthocyanidin 3,5-diglucoside 5-O-glucoside-6-O-hydroxycinnamoyltransferase, encoded by B441_RS0100180.
- 4-coumaroyl-CoA(4-) + Pelargonidin 3,5-di-beta-D-glucoside <=> Pelargonidin 3-O-beta-D-glucoside 5-O-(6-coumaroyl-beta-D-glucoside) + CoA in the cytoplasm. hydroxycinnamoyl-CoA:anthocyanidin 3,5-diglucoside 5-O-glucoside-6-O-hydroxycinnamoyltransferase, encoded by B441_RS0100180.
- 4-coumaroyl-CoA(4-) + Delphinidin 3,5-diglucoside <=> Delphinidin 3-O-beta-D-glucoside 5-O-(6-coumaroyl-beta-D-glucoside) + CoA in the cytoplasm. hydroxycinnamoyl-CoA:anthocyanidin 3,5-diglucoside 5-O-glucoside-6-O-hydroxycinnamoyltransferase, encoded by B441_RS0100180.
- Caffeoyl-CoA + Cyanin <=> Cyanidin 3-glucoside 5-caffeoylglucoside + CoA + H+ in the cytoplasm. hydroxycinnamoyl-CoA:anthocyanidin 3,5-diglucoside 5-O-glucoside-6-O-hydroxycinnamoyltransferase, encoded by B441_RS0100180.
- 4-coumaroyl-CoA(4-) + Cyanin <=> Cyanidin 3-O-beta-D-glucoside 5-O-(6-coumaroyl-beta-D-glucoside) + CoA in the cytoplasm. hydroxycinnamoyl-CoA:anthocyanidin 3,5-diglucoside 5-O-glucoside-6-O-hydroxycinnamoyltransferase, encoded by B441_RS0100180.
- anthranilate + Malonyl-CoA <=> CoA + N-Malonylanthranilate in the cytoplasm. Malonyl-CoA:anthranilate N-malonyltransferase, encoded by B441_RS0100465.
- 16-Methoxy-2,3-dihydro-3-hydroxytabersonine + S-Adenosyl-L-methionine <=> S-Adenosyl-L-homocysteine + Deacetoxyvindoline + H+ in the cytoplasm. S-adenosyl-L-methionine:16-methoxy-2,3-dihydro-3-hydroxytabersonine N-methyltransferase, encoded by B441_RS0101570 or WP_017281321.1.
- S-Adenosyl-L-methionine + Apigenin <=> Acacetin + S-Adenosyl-L-homocysteine + H+ in the cytoplasm. S-Adenosyl-L-methionine:5,7,4-trihydroxyflavone 4-O-methyltransferase, encoded by B441_RS0106475.
- NAD+ + (R)-Mandelate <=> Benzoylformate + H+ + NADH in the cytoplasm. (R)-mandelate:NAD+ 2-oxidoreductase, encoded by B441_RS0105660 or WP_017281886.1.
- H2O + NAD+ + (R)-(+)-Citronellal <=> Citronellate + 2 H+ + NADH in the cytoplasm. (R)-(+)-Citronellal:NAD+ Oxidoreductase, encoded by B441_RS0105660 or WP_017281886.1.
- H2O + NAD+ + (S)-3,7-Dimethyloct-6-enal <=> Citronellate + 2 H+ + NADH in the cytoplasm. (S)-(-)-Citronellal:NAD+ Oxidoreductase, encoded by WP_017281886.1 or B441_RS0105660.

Genes: WP_017281566.1, B441_RS0100180, B441_RS0100465, B441_RS0101570, WP_017281321.1, B441_RS0105660, WP_017281886.1, B441_RS0106475

Subsystem: Flavonoid, isoflavonoid, and polyphenol metabolism